Starch and sucrose metabolism in Ochrobactrum anthropi ATCC 49188
Subsystem of AGORA2 Ochrobactrum anthropi ATCC 49188, a genome-scale metabolic model of Ochrobactrum anthropi ATCC 49188, version 2.01. It holds 10 reactions and 7 genes.
Reactions are grouped by the subsystem they have in other AGORA2 strains.

- cellobiose + H2O -> 2 D-glucose in the cytoplasm. 1,4-beta-D-Glucan glucohydrolase (EC 3.2.1.21), encoded by g.1468.peg.2568 or g.1468.peg.630.
- H2O + alpha-Methyl-D-glucoside <-> D-glucose + methanol in the cytoplasm. beta-glucosidase (methyl-alpha-D-glucoside) (EC 3.2.1.21), encoded by g.1468.peg.2568.
- H2O + beta-Methylglucoside <-> D-glucose + methanol in the cytoplasm. beta-glucosidase (EC 3.2.1.21), encoded by g.1468.peg.2568.
- CTP + D-Glucose 1-phosphate + H+ <-> CDPglucose + Diphosphate in the cytoplasm. Glucose-1-phosphate cytidylyltransferase (EC 2.7.7.33), encoded by g.1468.peg.2526.
- 2 D-Glucose 1-phosphate + H+ -> Alpha-D-Glucose 1,6-bisphosphate + D-glucose in the cytoplasm. D Glucose 1 phosphate D glucose 1 phosphate 6 phosphotransferase irreversible, encoded by g.1468.peg.1190.
- H2O + Maltose 6-phosphate -> D-Glucose 6-phosphate + D-glucose in the cytoplasm. maltose-6-phosphate hydrolase (EC 3.2.1.122), no gene assigned.
- D-Glucose 6-phosphate + UDPglucose -> H+ + alpha,alpha-Trehalose 6-phosphate + UDP in the cytoplasm. alpha,alpha-trehalose-phosphate synthase (UDP-forming) (EC 2.4.1.15), encoded by g.1468.peg.2074.
- H2O + alpha,alpha-Trehalose 6-phosphate -> phosphate + Trehalose in the cytoplasm. trehalose-phosphatase (EC 3.1.3.12), encoded by g.1468.peg.2764.
- Trehalose <-> Maltose in the cytoplasm. maltose trehalose isomerase (EC 5.4.99.16), encoded by g.1468.peg.1705.
- H2O + Trehalose -> 2 D-glucose in the cytoplasm. Alpha, Alpha-Trehalase (EC 3.2.1.28), no gene assigned.

Genes: g.1468.peg.2568, g.1468.peg.630, g.1468.peg.2526, g.1468.peg.1190, g.1468.peg.1705, g.1468.peg.2764, g.1468.peg.2074